Cardiolipin Biosynthesis CL(16:0/18:0/20:4(5Z,8Z,11Z,14Z)/20:4(5Z,8Z,11Z,14Z)) (SMP0077333, PW078349)

Organism: Bos taurus
Category: Metabolic

Summary
Cardiolipin (CL) is an important component of the inner mitochondrial membrane where it constitutes about 20% of the total lipid composition. It is essential for the optimal function of numerous enzymes that are involved in mitochondrial energy metabolism. (Wikipedia) Cardiolipin biosynthesis occurs mainly in the mitochondria, but there also exists an alternative synthesis route for CDP-diacylglycerol that takes place in the endoplasmic reticulum. This second route may supplement this pathway. All membrane-localized enzymes are coloured dark green in the image. First, dihydroxyacetone phosphate (or glycerone phosphate) from glycolysis is used by the cytosolic enzyme glycerol-3-phosphate dehydrogenase [NAD(+)] to synthesize sn-glycerol 3-phosphate. Second, the mitochondrial outer membrane enzyme glycerol-3-phosphate acyltransferase esterifies an acyl-group to the sn-1 position of sn-glycerol 3-phosphate to form 1-acyl-sn-glycerol 3-phosphate (lysophosphatidic acid or LPA). Third, the enzyme 1-acyl-sn-glycerol-3-phosphate acyltransferase converts LPA into phosphatidic acid (PA or 1,2-diacyl-sn-glycerol 3-phosphate) by esterifying an acyl-group to the sn-2 position of the glycerol backbone. PA is then transferred to the inner mitochondrial membrane to continue cardiolipin synthesis. Fourth, magnesium-dependent phosphatidate cytidylyltransferase catalyzes the conversion of PA into CDP-diacylglycerol. Fifth, CDP-diacylglycerol--glycerol-3-phosphate 3-phosphatidyltransferase synthesizes phosphatidylglycerophosphate (PGP). Sixth, phosphatidylglycerophosphatase and protein-tyrosine phosphatase dephosphorylates PGP to form phosphatidylglycerol (PG). Last, cardiolipin synthase catalyzes the synthesis of cardiolipin by transferring a phosphatidyl group from a second CDP-diacylglycerol to PG. It requires a divalent metal cation cofactor.

Steps
1. NADH + Dihydroxyacetone phosphate + Hydrogen Ion => NAD + Glycerol 3-phosphate; catalysed by Glycerol-3-phosphate dehydrogenase [NAD(+)], cytoplasmic (GPD1)
2. Palmityl-CoA + Glycerol 3-phosphate => Coenzyme A + LPA(16:0/0:0); catalysed by Dihydroxyacetone phosphate acyltransferase (GNPAT)
3. Stearoyl-CoA + LPA(16:0/0:0) => Coenzyme A + PA(16:0/18:0); catalysed by 1-acyl-sn-glycerol-3-phosphate acyltransferase delta (AGPAT4)
4. Transport: PA(16:0/18:0) [Mitochondrial Outer Membrane] => PA(16:0/18:0) [Mitochondrial Inner Membrane]
5. Cytidine triphosphate + PA(16:0/18:0) => CDP-DG(16:0/18:0) + Pyrophosphate; catalysed by Phosphatidate cytidylyltransferase 2 (CDS2); EC 2.7.7.41
6. CDP-DG(16:0/18:0) + Glycerol 3-phosphate => Cytidine monophosphate + PGP(16:0/18:0); catalysed by CDP-diacylglycerol--glycerol-3-phosphate 3-phosphatidyltransferase, mitochondrial (PGS1); EC 2.7.8.5
7. Water + PGP(16:0/18:0) => PG(16:0/18:0) + Phosphate; catalysed by Protein tyrosine phosphatase, mitochondrial 1 (PTPMT1)
8. PG(16:0/18:0) + CDP-DG(20:4(5Z,8Z,11Z,14Z)/20:4(5Z,8Z,11Z,14Z)) => Cytidine monophosphate + CL(16:0/18:0/20:4(5Z,8Z,11Z,14Z)/20:4(5Z,8Z,11Z,14Z)); catalysed by CRLS1 protein (CRLS1)

Linked pathways
Glycolysis via Dihydroxyacetone phosphate

Proteins
Glycerol-3-phosphate dehydrogenase [NAD(+)], cytoplasmic (GPD1, Q5EA88); Phosphatidate cytidylyltransferase 2 (CDS2, A0JNC1); Dihydroxyacetone phosphate acyltransferase (GNPAT, A4IF87); CDP-diacylglycerol--glycerol-3-phosphate 3-phosphatidyltransferase, mitochondrial (PGS1, Q2KJ28); CRLS1 protein (CRLS1, A5PJS7); Protein tyrosine phosphatase, mitochondrial 1 (PTPMT1, Q2NKZ7); 1-acyl-sn-glycerol-3-phosphate acyltransferase delta (AGPAT4, Q5E9R2)

Metabolites
CDP-DG(16:0/18:0); CDP-DG(20:4(5Z,8Z,11Z,14Z)/20:4(5Z,8Z,11Z,14Z)); CL(16:0/18:0/20:4(5Z,8Z,11Z,14Z)/20:4(5Z,8Z,11Z,14Z)); Coenzyme A; Cytidine monophosphate; Cytidine triphosphate; Dihydroxyacetone phosphate; Glycerol 3-phosphate; Hydrogen Ion; LPA(16:0/0:0); NAD; NADH; PA(16:0/18:0); PG(16:0/18:0); PGP(16:0/18:0); Palmityl-CoA; Phosphate; Pyrophosphate; Stearoyl-CoA; Water